SRR9205885.asm1 (Gibbons-Lab/2021_microbiome_course_data): Tyrosine, Tryptophan, and Phenylalanine Metabolism
Organism: an organism or community that the file does not name
21 reactions and 28 genes.
The model file names no subsystems; reactions are grouped by the subsystem or pathway that their identifiers have in BiGG, VMH, KEGG or MetaCyc, so a group may be only a fragment of its pathway.

1. 3-deoxy-D-arabino-heptulosonate 7-phosphate synthetase (DDPA), EC 2.5.1.54
   D-Erythrose 4-phosphate + H2O + Phosphoenolpyruvate => 2-Dehydro-3-deoxy-D-arabino-heptonate 7-phosphate + Phosphate  (cytosol)
   Genes: k141_51_213

2. 3-dehydroquinate synthase (DHQS), EC 4.2.3.4
   2-Dehydro-3-deoxy-D-arabino-heptonate 7-phosphate => 3-Dehydroquinate + Phosphate  (cytosol)
   Genes: k141_51_151 or k141_65_140

3. 3-dehydroquinate dehydratase, irreversible (DHQTi), EC 4.2.1.10
   3-Dehydroquinate => 3-Dehydroshikimate + H2O  (cytosol)
   Genes: k141_37_85 or k141_5_316 or k141_65_140

4. Shikimate dehydrogenase (SHK3Dr), EC 1.1.1.25, 1.1.1.282
   3-Dehydroshikimate + H+ + Nicotinamide adenine dinucleotide phosphate - reduced <=> Nicotinamide adenine dinucleotide phosphate + Shikimate  (cytosol)
   Genes: k141_20_71 or k141_65_140

5. Shikimate kinase (SHKK), EC 2.7.1.71
   ATP + Shikimate => ADP + H+ + Shikimate 5-phosphate  (cytosol)
   Genes: k141_47_53 or k141_51_151 or k141_65_140

6. 3-phosphoshikimate 1-carboxyvinyltransferase (PSCVT), EC 2.5.1.19
   Phosphoenolpyruvate + Shikimate 5-phosphate <=> 5-O-(1-Carboxyvinyl)-3-phosphoshikimate + Phosphate  (cytosol)
   Genes: k141_65_140

7. Chorismate synthase (CHORS), EC 4.2.3.5
   5-O-(1-Carboxyvinyl)-3-phosphoshikimate => Chorismate + Phosphate  (cytosol)
   Genes: k141_21_150

8. Anthranilate synthase (ANS), EC 4.1.3.27
   Chorismate + L-Glutamine => Anthranilate + L-Glutamate + H+ + Pyruvate  (cytosol)
   Genes: k141_54_86 or k141_54_87 or (k141_54_85 and k141_54_87) or (k141_54_86 and k141_54_87)

9. Anthranilate phosphoribosyltransferase (ANPRT), EC 2.4.2.18
   Anthranilate + 5-Phospho-alpha-D-ribose 1-diphosphate => Diphosphate + N-(5-Phospho-D-ribosyl)anthranilate  (cytosol)
   Genes: k141_54_85 or k141_54_86 or k141_54_87

10. Phosphoribosylanthranilate isomerase (irreversible) (PRAIi), EC 5.3.1.24
   N-(5-Phospho-D-ribosyl)anthranilate => 1-(2-Carboxyphenylamino)-1-deoxy-D-ribulose 5-phosphate  (cytosol)
   Genes: k141_28_24 or k141_54_83 or k141_54_84

11. Indole-3-glycerol-phosphate synthase (IGPS), EC 4.1.1.48
   1-(2-Carboxyphenylamino)-1-deoxy-D-ribulose 5-phosphate + H+ => C'-(3-Indolyl)-glycerol 3-phosphate + CO2 + H2O  (cytosol)
   Genes: k141_54_83 or k141_54_84 or k141_54_86

12. Tryptophan synthase (indoleglycerol phosphate) (TRPS1), EC 4.2.1.20
   C'-(3-Indolyl)-glycerol 3-phosphate + L-Serine => Glyceraldehyde 3-phosphate + H2O + L-Tryptophan  (cytosol)
   Genes: k141_54_82 or k141_54_88 or (k141_37_17 and k141_54_82) or (k141_54_82 and k141_54_88) or (k141_37_17 and k141_54_82 and k141_54_88)

13. Tryptophanase (L-tryptophan) (TRPAS2), EC 4.1.99.1
   H2O + L-Tryptophan <=> Indole + Ammonium + Pyruvate  (cytosol)
   Genes: k141_70_56

14. Tryptophan synthase (indole) (TRPS2), EC 4.2.1.122, 4.2.1.20
   Indole + L-Serine => H2O + L-Tryptophan  (cytosol)
   Genes: k141_37_17 or k141_54_88 or (k141_54_82 and k141_54_88)

15. Tryptophan synthase (indoleglycerol phosphate) (TRPS3), EC 4.1.2.8, 4.2.1.20
   C'-(3-Indolyl)-glycerol 3-phosphate => Glyceraldehyde 3-phosphate + Indole  (cytosol)
   Genes: k141_54_82 or k141_54_88 or (k141_54_82 and k141_54_88)

16. Phenylalanine transaminase (PHETA1), EC 2.6.1.1, 2.6.1.5, 2.6.1.57, 2.6.1.9
   2-Oxoglutarate + L-Phenylalanine <=> L-Glutamate + Phenylpyruvate  (cytosol)
   Genes: k141_19_30 or k141_28_155 or k141_45_6 or k141_47_24 or k141_47_366 or k141_51_212 or k141_65_23 or (k141_47_24 and k141_54_103)

17. Tyrosine transaminase (TYRTA), EC 2.6.1.1, 2.6.1.5, 2.6.1.57, 2.6.1.9
   2-Oxoglutarate + L-Tyrosine <=> 3-(4-Hydroxyphenyl)pyruvate + L-Glutamate  (cytosol)
   Genes: k141_19_30 or k141_28_155 or k141_45_6 or k141_47_24 or k141_47_366 or k141_51_212 or (k141_47_24 and k141_54_103)

18. Tyrosine transaminase  irreversible (TYRTAi), EC 2.6.1.1, 2.6.1.5, 2.6.1.57, 2.6.1.9
   3-(4-Hydroxyphenyl)pyruvate + L-Glutamate => 2-Oxoglutarate + L-Tyrosine  (cytosol)
   Genes: k141_19_30 or k141_45_6 or k141_65_23

19. Chorismate mutase (CHORM), EC 5.4.99.5
   Chorismate => Prephenate  (cytosol)
   Genes: k141_51_211 or k141_51_213 or k141_51_214

20. Prephenate dehydrogenase (PPND), EC 1.3.1.12
   Nicotinamide adenine dinucleotide + Prephenate => 3-(4-Hydroxyphenyl)pyruvate + CO2 + Nicotinamide adenine dinucleotide - reduced  (cytosol)
   Genes: k141_51_214

21. Prephenate dehydratase (PPNDH), EC 4.2.1.51, 4.2.1.91
   H+ + Prephenate => CO2 + H2O + Phenylpyruvate  (cytosol)
   Genes: k141_51_211